Glycerophospholipid metabolism in Blautia nov ERR1022338 (part 1 of 2)
Subsystem of AGORA2 Blautia nov ERR1022338, a genome-scale metabolic model of Blautia nov ERR1022338, version 2.01. It holds 177 reactions and 24 genes.

1. 14-methyl-hexa-decanoyl-ACP[acyl-carrier-protein] transferase (AIHPDCOATA), EC 2.3.1.180
   14-methyl-hexa-decanoyl-ACP + CoA <-> acyl carrier protein + fa12coa,Anteiso-C17:0 CoA Anteisoheptadecanoyl-CoA  (cytosol)
   Genes: ERR1022338.contigs.RAST.CDS.1889

2. 2-methylbutanoyl-CoA[acyl-carrier-protein] transferase (2MBCOATA), EC 2.3.1.180
   2-methylbutanoyl-CoA(4-) + acyl carrier protein <-> 2-methylbutanoyl-ACP,2-methylbutyryl-ACP + CoA  (cytosol)
   Genes: ERR1022338.contigs.RAST.CDS.1889

3. 12-methyl-tetra-decanoyl-ACP[acyl-carrier-protein] transferase (AIPDCOATA), EC 2.3.1.180
   12-methyl-tetra-decanoyl-ACP + CoA <-> acyl carrier protein + fa4coa,Anteiso-C15:0 CoA Anteisopentadecanoyl-CoA  (cytosol)
   Genes: ERR1022338.contigs.RAST.CDS.1889

4. 2-methylpropionyl-CoA[acyl-carrier-protein] transferase (IBCOATA), EC 2.3.1.180
   acyl carrier protein + isobutyryl-CoA(4-) <-> 2-methylpropionyl-ACP,isobutyryl-ACP + CoA  (cytosol)
   Genes: ERR1022338.contigs.RAST.CDS.1889

5. 14-methyl-pentadecanoyl-ACP[acyl-carrier-protein] transferase (IHDCOATA), EC 2.3.1.180
   14-methyl-pentadecanoyl-ACP + CoA <-> acyl carrier protein + fa6coa,Iso-C16:0 CoA Isohexadecanoyl-CoA  (cytosol)
   Genes: ERR1022338.contigs.RAST.CDS.1889

6. 15-methyl-hexa-decanoyl-ACP[acyl-carrier-protein] transferase (IHPDCOATA), EC 2.3.1.180
   15-methyl-hexa-decanoyl-ACP + CoA <-> acyl carrier protein + fa11coa, Iso-C17:0 CoA Isoheptadecanoyl-CoA  (cytosol)
   Genes: ERR1022338.contigs.RAST.CDS.1889

7. 13-methyl-tetra-decanoyl-ACP[acyl-carrier-protein] transferase (IPDCOATA), EC 2.3.1.180
   13-methyl-tetra-decanoyl-ACP + CoA <-> acyl carrier protein + fa3coa,Iso-C15:0 CoA Isopentadecanoyl-CoA  (cytosol)
   Genes: ERR1022338.contigs.RAST.CDS.1889

8. 12-methyl-tridecanoyl-ACP[acyl-carrier-protein] transferase (ITDCOATA), EC 2.3.1.180
   12-methyl-tridecanoyl-ACP + CoA <-> acyl carrier protein + fa1coa,Iso-C14:0 CoA Isotetradecanoyl-CoA  (cytosol)
   Genes: ERR1022338.contigs.RAST.CDS.1889

9. 3-methylbutanoyl-CoA[acyl-carrier-protein] transferase (IVCOATA), EC 2.3.1.180
   acyl carrier protein + Isovaleryl-CoA <-> 3-methylbutanoyl-ACP,isovaleryl-ACP + CoA  (cytosol)
   Genes: ERR1022338.contigs.RAST.CDS.1889

10. hexadecanoyl-ACP[acyl-carrier-protein] transferase (PMTCOATA), EC 2.3.1.180
   CoA + Palmitoyl-ACP (n-C16:0ACP) <-> acyl carrier protein + Palmitoyl-CoA (n-C16:0CoA)  (cytosol)
   Genes: ERR1022338.contigs.RAST.CDS.1889

11. stearyl-ACP[acyl-carrier-protein] transferase (STCOATA), EC 2.3.1.180
   CoA + Octadecanoyl-ACP (n-C18:0ACP) <-> acyl carrier protein + Stearoyl-CoA (n-C18:0CoA)  (cytosol)
   Genes: ERR1022338.contigs.RAST.CDS.1889

12. tetradecanoyl-ACP[acyl-carrier-protein] transferase (TDCOATA), EC 2.3.1.180
   CoA + Myristoyl-ACP (n-C14:0ACP) <-> acyl carrier protein + Tetradecanoyl-CoA (n-C14:0CoA)  (cytosol)
   Genes: ERR1022338.contigs.RAST.CDS.1889

13. myristoyl-1-acylglycerol-3-phosphate O-acyltransferase (ACOAAGPAT140), EC 2.3.1.51
   1-tetradecanoyl-sn-glycerol 3-phosphate + Tetradecanoyl-CoA (n-C14:0CoA) -> CoA + 1,2-ditetradecanoyl-sn-glycerol 3-phosphate  (cytosol)
   Genes: ERR1022338.contigs.RAST.CDS.3466 or ERR1022338.contigs.RAST.CDS.2686

14. CDP-diacylglycerol synthetase (n-C14:0) (DASYN140), EC 2.7.7.41
   CTP + H+ + 1,2-ditetradecanoyl-sn-glycerol 3-phosphate -> CDP-1,2-ditetradecanoylglycerol + Diphosphate  (cytosol)
   Genes: ERR1022338.contigs.RAST.CDS.899

15. Phosphatidylglycerol synthase (n-C14:0) (PGSA140), EC 2.7.8.5
   CDP-1,2-ditetradecanoylglycerol + Glycerol 3-phosphate -> CMP + H+ + Phosphatidylglycerophosphate (ditetradecanoyl, n-C14:0)  (cytosol)
   Genes: ERR1022338.contigs.RAST.CDS.3705 or ERR1022338.contigs.RAST.CDS.390

16. phosphatidylglycerol phosphate phosphatase (n-C14:0) (PGPP140), EC 3.1.3.27
   H2O + Phosphatidylglycerophosphate (ditetradecanoyl, n-C14:0) -> Phosphatidylglycerol (ditetradecanoyl, n-C14:0) + phosphate  (cytosol)
   Genes: ERR1022338.contigs.RAST.CDS.2259

17. myristoyl-cardiolipin synthase (CLPNS140), EC 2.7.8.-
   2 Phosphatidylglycerol (ditetradecanoyl, n-C14:0) <-> cardiolipin (tetratetradecanoyl, n-C14:0) + Glycerol  (cytosol)
   Genes: ERR1022338.contigs.RAST.CDS.395 or ERR1022338.contigs.RAST.CDS.372 or ERR1022338.contigs.RAST.CDS.455

18. palmitoyl-cardiolipin synthase (CLPNS160), EC 2.7.8.-
   2 Phosphatidylglycerol (dihexadecanoyl, n-C16:0) <-> cardiolipin (tetrahexadecanoyl, n-C16:0) + Glycerol  (cytosol)
   Genes: ERR1022338.contigs.RAST.CDS.395 or ERR1022338.contigs.RAST.CDS.455 or ERR1022338.contigs.RAST.CDS.372

19. stearoyl-cardiolipin synthase (CLPNS180), EC 2.7.8.-
   2 Phosphatidylglycerol (dioctadecanoyl, n-C18:0) <-> cardiolipin (tetraoctadecanoyl, n-C18:0) + Glycerol  (cytosol)
   Genes: ERR1022338.contigs.RAST.CDS.455 or ERR1022338.contigs.RAST.CDS.372 or ERR1022338.contigs.RAST.CDS.395

20. anteisopentadecanoyl-cardiolipin synthase (CLPNSAI15), EC 2.7.8.-
   2 Phosphatidylglycerol (12-methyl-tetradecanoyl, anteiso-C15) <-> cardiolipin (12-methyl-tetradecanoyl, anteiso-C15) + Glycerol  (cytosol)
   Genes: ERR1022338.contigs.RAST.CDS.372 or ERR1022338.contigs.RAST.CDS.455 or ERR1022338.contigs.RAST.CDS.395

21. anteisoheptadecanoyl-cardiolipin synthase (CLPNSAI17), EC 2.7.8.-
   2 Phosphatidylglycerol (14-methyl-hexadecanoyl, anteiso-C17) <-> cardiolipin (14-methyl-hexadecanoyl, anteiso-C17) + Glycerol  (cytosol)
   Genes: ERR1022338.contigs.RAST.CDS.395 or ERR1022338.contigs.RAST.CDS.455 or ERR1022338.contigs.RAST.CDS.372

22. isotetradecanoyl-cardiolipin synthase (CLPNSI14), EC 2.7.8.-
   2 Phosphatidylglycerol (12-methyltridecanoyl, iso-C14) <-> cardiolipin (12-methyl-tridecanoyl, iso-C14) + Glycerol  (cytosol)
   Genes: ERR1022338.contigs.RAST.CDS.455 or ERR1022338.contigs.RAST.CDS.372 or ERR1022338.contigs.RAST.CDS.395

23. isopentadecanoyl-cardiolipin synthase (CLPNSI15), EC 2.7.8.-
   2 Phosphatidylglycerol (13-methyltetradecanoyl, iso-C15) <-> cardiolipin (13-methyl-tetradecanoyl, iso-C15) + Glycerol  (cytosol)
   Genes: ERR1022338.contigs.RAST.CDS.455 or ERR1022338.contigs.RAST.CDS.372 or ERR1022338.contigs.RAST.CDS.395

24. isohexadecanoyl-cardiolipin synthase (CLPNSI16), EC 2.7.8.-
   2 Phosphatidylglycerol (14-methylpentadecanoyl, iso-C16) <-> cardiolipin (14-methyl-pentadecanoyl, iso-C16) + Glycerol  (cytosol)
   Genes: ERR1022338.contigs.RAST.CDS.395 or ERR1022338.contigs.RAST.CDS.455 or ERR1022338.contigs.RAST.CDS.372

25. isoheptadecanoyl-cardiolipin synthase (CLPNSI17), EC 2.7.8.-
   2 Phosphatidylglycerol (15-methyl-hexadecanoyl, iso-C17) <-> cardiolipin (15-methyl-hexadecanoyl, iso-C17) + Glycerol  (cytosol)
   Genes: ERR1022338.contigs.RAST.CDS.372 or ERR1022338.contigs.RAST.CDS.455 or ERR1022338.contigs.RAST.CDS.395

26. Glycerol Kinase (GLYK), EC 2.7.1.30
   ATP + Glycerol -> ADP + Glycerol 3-phosphate + H+  (cytosol)
   Genes: ERR1022338.contigs.RAST.CDS.2799 or ERR1022338.contigs.RAST.CDS.1233

27. glycerol-3-phosphate acyltransferase (C12:0) (G3PAT120), EC 2.3.1.15
   Dodecanoyl-ACP (n-C12:0ACP) + Glycerol 3-phosphate -> 1-acyl-sn-glycerol 3-phosphate(2-) + acyl carrier protein  (cytosol)
   Genes: ERR1022338.contigs.RAST.CDS.1331 and ERR1022338.contigs.RAST.CDS.1401

28. 1-tetradecanoyl-sn-glycerol 3-phosphate O-acyltransferase (n-C12:0) (AGPAT120), EC 2.3.1.51
   1-acyl-sn-glycerol 3-phosphate(2-) + Dodecanoyl-ACP (n-C12:0ACP) -> acyl carrier protein + 1,2-didodecanoyl-sn-glycerol 3-phosphate  (cytosol)
   Genes: ERR1022338.contigs.RAST.CDS.2686 or ERR1022338.contigs.RAST.CDS.3466

29. CDP-diacylglycerol synthetase (n-C12:0) (DASYN120), EC 2.7.7.41
   CTP + H+ + 1,2-didodecanoyl-sn-glycerol 3-phosphate -> CDP-1,2-didodecanoylglycerol + Diphosphate  (cytosol)
   Genes: ERR1022338.contigs.RAST.CDS.899

30. Phosphatidylglycerol synthase (n-C12:0) (PGSA120), EC 2.7.8.5
   CDP-1,2-didodecanoylglycerol + Glycerol 3-phosphate -> CMP + H+ + Phosphatidylglycerophosphate (didodecanoyl, n-C12:0)  (cytosol)
   Genes: ERR1022338.contigs.RAST.CDS.3705 or ERR1022338.contigs.RAST.CDS.390

31. phosphatidylglycerol phosphate phosphatase (n-C14:0) (PGPP120), EC 3.1.3.27
   H2O + Phosphatidylglycerophosphate (didodecanoyl, n-C12:0) -> Phosphatidylglycerol (didodecanoyl, n-C12:0) + phosphate  (cytosol)
   Genes: ERR1022338.contigs.RAST.CDS.2259

32. Phosphatidylserine syntase (n-C12:0) (PSSA120), EC 2.7.8.8
   CDP-1,2-didodecanoylglycerol + L-serine -> CMP + H+ + phosphatidylserine (didodecanoyl, n-C12:0)  (cytosol)
   Genes: ERR1022338.contigs.RAST.CDS.3194

33. Phosphatidylserine decarboxylase (n-C12:0) (PSD120), EC 4.1.1.65
   H+ + phosphatidylserine (didodecanoyl, n-C12:0) -> CO2 + phosphatidylethanolamine (didodecanoyl, n-C12:0)  (cytosol)
   Genes: ERR1022338.contigs.RAST.CDS.3195

34. Lysophospholipase L1 (2-acylglycerophosphotidate, n-C12:0) (LPLIPAL1A120), EC 3.1.1.5
   1-acyl-sn-glycerol 3-phosphate(2-) + H2O -> laurate + Glycerol 3-phosphate + H+  (cytosol)
   Genes: (ERR1022338.contigs.RAST.CDS.3748 or ERR1022338.contigs.RAST.CDS.3390) or ERR1022338.contigs.RAST.CDS.1437

35. glycerol-3-phosphate acyltransferase (C14:0) (G3PAT140), EC 2.3.1.15
   Glycerol 3-phosphate + Myristoyl-ACP (n-C14:0ACP) -> 1-tetradecanoyl-sn-glycerol 3-phosphate + acyl carrier protein  (cytosol)
   Genes: ERR1022338.contigs.RAST.CDS.1401 and ERR1022338.contigs.RAST.CDS.1331

36. 1-tetradecanoyl-sn-glycerol 3-phosphate O-acyltransferase (n-C14:0) (AGPAT140), EC 2.3.1.51
   1-tetradecanoyl-sn-glycerol 3-phosphate + Myristoyl-ACP (n-C14:0ACP) -> acyl carrier protein + 1,2-ditetradecanoyl-sn-glycerol 3-phosphate  (cytosol)
   Genes: ERR1022338.contigs.RAST.CDS.3466 or ERR1022338.contigs.RAST.CDS.2686

37. Lysophospholipase L1 (2-acylglycerophosphotidate, n-C14:0) (LPLIPAL1A140), EC 3.1.1.5
   1-tetradecanoyl-sn-glycerol 3-phosphate + H2O -> Glycerol 3-phosphate + H+ + tetradecanoate (n-C14:0)  (cytosol)
   Genes: (ERR1022338.contigs.RAST.CDS.3748 or ERR1022338.contigs.RAST.CDS.3390) or ERR1022338.contigs.RAST.CDS.1437

38. glycerol-3-phosphate acyltransferase (C14:1) (G3PAT141), EC 2.3.1.15
   Glycerol 3-phosphate + cis-tetradec-7-enoyl-[acyl-carrier protein] (n-C14:1) -> 1-tetradec-7-enoyl-sn-glycerol 3-phosphate + acyl carrier protein  (cytosol)
   Genes: ERR1022338.contigs.RAST.CDS.1401 and ERR1022338.contigs.RAST.CDS.1331

39. 1-tetradec-7-enoyl-sn-glycerol 3-phosphate O-acyltransferase (n-C14:1) (AGPAT141), EC 2.3.1.51
   1-tetradec-7-enoyl-sn-glycerol 3-phosphate + cis-tetradec-7-enoyl-[acyl-carrier protein] (n-C14:1) -> acyl carrier protein + 1,2-ditetradec-7-enoyl-sn-glycerol 3-phosphate  (cytosol)
   Genes: ERR1022338.contigs.RAST.CDS.2686 or ERR1022338.contigs.RAST.CDS.3466

40. CDP-diacylglycerol synthetase (n-C14:1) (DASYN141), EC 2.7.7.41
   CTP + H+ + 1,2-ditetradec-7-enoyl-sn-glycerol 3-phosphate -> CDP-1,2-ditetradec-7-enoylglycerol + Diphosphate  (cytosol)
   Genes: ERR1022338.contigs.RAST.CDS.899

41. Phosphatidylglycerol synthase (n-C14:1) (PGSA141), EC 2.7.8.5
   CDP-1,2-ditetradec-7-enoylglycerol + Glycerol 3-phosphate -> CMP + H+ + Phosphatidylglycerophosphate (ditetradec-7-enoyl, n-C14:1)  (cytosol)
   Genes: ERR1022338.contigs.RAST.CDS.3705 or ERR1022338.contigs.RAST.CDS.390

42. phosphatidylglycerol phosphate phosphatase (n-C14:1) (PGPP141), EC 3.1.3.27
   H2O + Phosphatidylglycerophosphate (ditetradec-7-enoyl, n-C14:1) -> Phosphatidylglycerol (ditetradec-7-enoyl, n-C14:1) + phosphate  (cytosol)
   Genes: ERR1022338.contigs.RAST.CDS.2259

43. Phosphatidylserine syntase (n-C14:1) (PSSA141), EC 2.7.8.8
   CDP-1,2-ditetradec-7-enoylglycerol + L-serine -> CMP + H+ + phosphatidylserine (ditetradec-7-enoyl, n-C14:1)  (cytosol)
   Genes: ERR1022338.contigs.RAST.CDS.3194

44. Phosphatidylserine decarboxylase (n-C14:1) (PSD141), EC 4.1.1.65
   H+ + phosphatidylserine (ditetradec-7-enoyl, n-C14:1) -> CO2 + phosphatidylethanolamine (ditetradec-7-enoyl, n-C14:1)  (cytosol)
   Genes: ERR1022338.contigs.RAST.CDS.3195

45. Lysophospholipase L1 (2-acylglycerophosphotidate, n-C14:1) (LPLIPAL1A141), EC 3.1.1.5
   1-tetradec-7-enoyl-sn-glycerol 3-phosphate + H2O -> Glycerol 3-phosphate + H+ + tetradecenoate (n-C14:1)  (cytosol)
   Genes: (ERR1022338.contigs.RAST.CDS.3390 or ERR1022338.contigs.RAST.CDS.3748) or ERR1022338.contigs.RAST.CDS.1437

46. glycerol-3-phosphate acyltransferase (C16:0) (G3PAT160), EC 2.3.1.15
   Glycerol 3-phosphate + Palmitoyl-ACP (n-C16:0ACP) -> 1-hexadecanoyl-sn-glycerol 3-phosphate + acyl carrier protein  (cytosol)
   Genes: ERR1022338.contigs.RAST.CDS.1331 and ERR1022338.contigs.RAST.CDS.1401

47. palmitoyl-1-acylglycerol-3-phosphate O-acyltransferase (ACOAAGPAT160), EC 2.3.1.51
   1-hexadecanoyl-sn-glycerol 3-phosphate + Palmitoyl-CoA (n-C16:0CoA) -> CoA + 1,2-dihexadecanoyl-sn-glycerol 3-phosphate  (cytosol)
   Genes: ERR1022338.contigs.RAST.CDS.2686 or ERR1022338.contigs.RAST.CDS.3466

48. CDP-diacylglycerol synthetase (n-C16:0) (DASYN160), EC 2.7.7.41
   CTP + H+ + 1,2-dihexadecanoyl-sn-glycerol 3-phosphate -> CDP-1,2-dihexadecanoylglycerol + Diphosphate  (cytosol)
   Genes: ERR1022338.contigs.RAST.CDS.899

49. Phosphatidylglycerol synthase (n-C16:0) (PGSA160), EC 2.7.8.5
   CDP-1,2-dihexadecanoylglycerol + Glycerol 3-phosphate -> CMP + H+ + Phosphatidylglycerophosphate (dihexadecanoyl, n-C16:0)  (cytosol)
   Genes: ERR1022338.contigs.RAST.CDS.390 or ERR1022338.contigs.RAST.CDS.3705

50. phosphatidylglycerol phosphate phosphatase (n-C16:0) (PGPP160), EC 3.1.3.27
   H2O + Phosphatidylglycerophosphate (dihexadecanoyl, n-C16:0) -> Phosphatidylglycerol (dihexadecanoyl, n-C16:0) + phosphate  (cytosol)
   Genes: ERR1022338.contigs.RAST.CDS.2259

51. Phosphatidylserine syntase (n-C16:0) (PSSA160), EC 2.7.8.8
   CDP-1,2-dihexadecanoylglycerol + L-serine -> CMP + H+ + phosphatidylserine (dihexadecanoyl, n-C16:0)  (cytosol)
   Genes: ERR1022338.contigs.RAST.CDS.3194

52. Phosphatidylserine decarboxylase (n-C16:0) (PSD160), EC 4.1.1.65
   H+ + phosphatidylserine (dihexadecanoyl, n-C16:0) -> CO2 + phosphatidylethanolamine (dihexadecanoyl, n-C16:0)  (cytosol)
   Genes: ERR1022338.contigs.RAST.CDS.3195

53. 1-hexadecanoyl-sn-glycerol 3-phosphate O-acyltransferase (n-C16:0) (AGPAT160), EC 2.3.1.51
   1-hexadecanoyl-sn-glycerol 3-phosphate + Palmitoyl-ACP (n-C16:0ACP) -> acyl carrier protein + 1,2-dihexadecanoyl-sn-glycerol 3-phosphate  (cytosol)
   Genes: ERR1022338.contigs.RAST.CDS.2686 or ERR1022338.contigs.RAST.CDS.3466

54. Lysophospholipase L1 (2-acylglycerophosphotidate, n-C16:0) (LPLIPAL1A160), EC 3.1.1.5
   1-hexadecanoyl-sn-glycerol 3-phosphate + H2O -> Glycerol 3-phosphate + H+ + Hexadecanoate (n-C16:0)  (cytosol)
   Genes: (ERR1022338.contigs.RAST.CDS.3390 or ERR1022338.contigs.RAST.CDS.3748) or ERR1022338.contigs.RAST.CDS.1437

55. glycerol-3-phosphate acyltransferase (C16:1) (G3PAT161), EC 2.3.1.15
   Glycerol 3-phosphate + cis-hexadec-9-enoyl-[acyl-carrier protein] (n-C16:1) -> 1-hexadec-9-enoyl-sn-glycerol 3-phosphate + acyl carrier protein  (cytosol)
   Genes: ERR1022338.contigs.RAST.CDS.1331 and ERR1022338.contigs.RAST.CDS.1401

56. 1-hexadec-7-enoyl-sn-glycerol 3-phosphate O-acyltransferase (n-C16:1) (AGPAT161), EC 2.3.1.51
   1-hexadec-9-enoyl-sn-glycerol 3-phosphate + cis-hexadec-9-enoyl-[acyl-carrier protein] (n-C16:1) -> acyl carrier protein + 1,2-dihexadec-9-enoyl-sn-glycerol 3-phosphate  (cytosol)
   Genes: ERR1022338.contigs.RAST.CDS.3466 or ERR1022338.contigs.RAST.CDS.2686

57. CDP-diacylglycerol synthetase (n-C16:1) (DASYN161), EC 2.7.7.41
   CTP + H+ + 1,2-dihexadec-9-enoyl-sn-glycerol 3-phosphate -> CDP-1,2-dihexadec-9-enoylglycerol + Diphosphate  (cytosol)
   Genes: ERR1022338.contigs.RAST.CDS.899

58. Phosphatidylglycerol synthase (n-C16:1) (PGSA161), EC 2.7.8.5
   CDP-1,2-dihexadec-9-enoylglycerol + Glycerol 3-phosphate -> CMP + H+ + Phosphatidylglycerophosphate (dihexadec-9-enoyl, n-C16:1)  (cytosol)
   Genes: ERR1022338.contigs.RAST.CDS.3705 or ERR1022338.contigs.RAST.CDS.390

59. phosphatidylglycerol phosphate phosphatase (n-C16:1) (PGPP161), EC 3.1.3.27
   H2O + Phosphatidylglycerophosphate (dihexadec-9-enoyl, n-C16:1) -> Phosphatidylglycerol (dihexadec-9-enoyl, n-C16:1) + phosphate  (cytosol)
   Genes: ERR1022338.contigs.RAST.CDS.2259

60. Phosphatidylserine syntase (n-C16:1) (PSSA161), EC 2.7.8.8
   CDP-1,2-dihexadec-9-enoylglycerol + L-serine -> CMP + H+ + phosphatidylserine (dihexadec-9-enoyl, n-C16:1)  (cytosol)
   Genes: ERR1022338.contigs.RAST.CDS.3194

61. Phosphatidylserine decarboxylase (n-C16:1) (PSD161), EC 4.1.1.65
   H+ + phosphatidylserine (dihexadec-9-enoyl, n-C16:1) -> CO2 + phosphatidylethanolamine (dihexadec-9enoyl, n-C16:1)  (cytosol)
   Genes: ERR1022338.contigs.RAST.CDS.3195

62. Lysophospholipase L1 (2-acylglycerophosphotidate, n-C16:1) (LPLIPAL1A161), EC 3.1.1.5
   1-hexadec-9-enoyl-sn-glycerol 3-phosphate + H2O -> Glycerol 3-phosphate + H+ + Hexadecenoate (n-C16:1)  (cytosol)
   Genes: (ERR1022338.contigs.RAST.CDS.3390 or ERR1022338.contigs.RAST.CDS.3748) or ERR1022338.contigs.RAST.CDS.1437

63. glycerol-3-phosphate acyltransferase (C18:0) (G3PAT180), EC 2.3.1.15
   Glycerol 3-phosphate + Octadecanoyl-ACP (n-C18:0ACP) -> 1-octadecanoyl-sn-glycerol 3-phosphate + acyl carrier protein  (cytosol)
   Genes: ERR1022338.contigs.RAST.CDS.1401 and ERR1022338.contigs.RAST.CDS.1331

64. stearoyl-1-acylglycerol-3-phosphate O-acyltransferase (ACOAAGPAT180), EC 2.3.1.51
   1-octadecanoyl-sn-glycerol 3-phosphate + Stearoyl-CoA (n-C18:0CoA) -> CoA + 1,2-dioctadecanoyl-sn-glycerol 3-phosphate  (cytosol)
   Genes: ERR1022338.contigs.RAST.CDS.3466 or ERR1022338.contigs.RAST.CDS.2686

65. CDP-diacylglycerol synthetase (n-C18:0) (DASYN180), EC 2.7.7.41
   CTP + H+ + 1,2-dioctadecanoyl-sn-glycerol 3-phosphate -> CDP-1,2-dioctadecanoylglycerol + Diphosphate  (cytosol)
   Genes: ERR1022338.contigs.RAST.CDS.899

66. Phosphatidylglycerol synthase (n-C18:0) (PGSA180), EC 2.7.8.5
   CDP-1,2-dioctadecanoylglycerol + Glycerol 3-phosphate -> CMP + H+ + Phosphatidylglycerophosphate (dioctadecanoyl, n-C18:0)  (cytosol)
   Genes: ERR1022338.contigs.RAST.CDS.3705 or ERR1022338.contigs.RAST.CDS.390

67. phosphatidylglycerol phosphate phosphatase (n-C18:0) (PGPP180), EC 3.1.3.27
   H2O + Phosphatidylglycerophosphate (dioctadecanoyl, n-C18:0) -> Phosphatidylglycerol (dioctadecanoyl, n-C18:0) + phosphate  (cytosol)
   Genes: ERR1022338.contigs.RAST.CDS.2259

68. Phosphatidylserine syntase (n-C18:0) (PSSA180), EC 2.7.8.8
   CDP-1,2-dioctadecanoylglycerol + L-serine -> CMP + H+ + phosphatidylserine (dioctadecanoyl, n-C18:0)  (cytosol)
   Genes: ERR1022338.contigs.RAST.CDS.3194

69. Phosphatidylserine decarboxylase (n-C18:0) (PSD180), EC 4.1.1.65
   H+ + phosphatidylserine (dioctadecanoyl, n-C18:0) -> CO2 + phosphatidylethanolamine (dioctadecanoyl, n-C18:0)  (cytosol)
   Genes: ERR1022338.contigs.RAST.CDS.3195

70. 1-octadecanoyl-sn-glycerol 3-phosphate O-acyltransferase (n-C18:0) (AGPAT180), EC 2.3.1.51
   1-octadecanoyl-sn-glycerol 3-phosphate + Octadecanoyl-ACP (n-C18:0ACP) -> acyl carrier protein + 1,2-dioctadecanoyl-sn-glycerol 3-phosphate  (cytosol)
   Genes: ERR1022338.contigs.RAST.CDS.3466 or ERR1022338.contigs.RAST.CDS.2686

71. Lysophospholipase L1 (2-acylglycerophosphotidate, n-C18:0) (LPLIPAL1A180), EC 3.1.1.5
   1-octadecanoyl-sn-glycerol 3-phosphate + H2O -> Glycerol 3-phosphate + H+ + octadecanoate (n-C18:0)  (cytosol)
   Genes: (ERR1022338.contigs.RAST.CDS.3390 or ERR1022338.contigs.RAST.CDS.3748) or ERR1022338.contigs.RAST.CDS.1437

72. glycerol-3-phosphate acyltransferase (C18:1) (G3PAT181), EC 2.3.1.15
   Glycerol 3-phosphate + cis-octadec-11-enoyl-[acyl-carrier protein] (n-C18:1) -> 1-octadec-11-enoyl-sn-glycerol 3-phosphate + acyl carrier protein  (cytosol)
   Genes: ERR1022338.contigs.RAST.CDS.1331 and ERR1022338.contigs.RAST.CDS.1401

73. 1-octadec-7-enoyl-sn-glycerol 3-phosphate O-acyltransferase (n-C18:1) (AGPAT181), EC 2.3.1.51
   1-octadec-11-enoyl-sn-glycerol 3-phosphate + cis-octadec-11-enoyl-[acyl-carrier protein] (n-C18:1) -> acyl carrier protein + 1,2-dioctadec-11-enoyl-sn-glycerol 3-phosphate  (cytosol)
   Genes: ERR1022338.contigs.RAST.CDS.3466 or ERR1022338.contigs.RAST.CDS.2686

74. CDP-diacylglycerol synthetase (n-C18:1) (DASYN181), EC 2.7.7.41
   CTP + H+ + 1,2-dioctadec-11-enoyl-sn-glycerol 3-phosphate -> CDP-1,2-dioctadec-11-enoylglycerol + Diphosphate  (cytosol)
   Genes: ERR1022338.contigs.RAST.CDS.899

75. Phosphatidylglycerol synthase (n-C18:1) (PGSA181), EC 2.7.8.5
   CDP-1,2-dioctadec-11-enoylglycerol + Glycerol 3-phosphate -> CMP + H+ + Phosphatidylglycerophosphate (dioctadec-11-enoyl, n-C18:1)  (cytosol)
   Genes: ERR1022338.contigs.RAST.CDS.390 or ERR1022338.contigs.RAST.CDS.3705

76. phosphatidylglycerol phosphate phosphatase (n-C18:1) (PGPP181), EC 3.1.3.27
   H2O + Phosphatidylglycerophosphate (dioctadec-11-enoyl, n-C18:1) -> Phosphatidylglycerol (dioctadec-11-enoyl, n-C18:1) + phosphate  (cytosol)
   Genes: ERR1022338.contigs.RAST.CDS.2259

77. Phosphatidylserine syntase (n-C18:1) (PSSA181), EC 2.7.8.8
   CDP-1,2-dioctadec-11-enoylglycerol + L-serine -> CMP + H+ + phosphatidylserine (dioctadec-11-enoyl, n-C18:1)  (cytosol)
   Genes: ERR1022338.contigs.RAST.CDS.3194

78. Phosphatidylserine decarboxylase (n-C18:1) (PSD181), EC 4.1.1.65
   H+ + phosphatidylserine (dioctadec-11-enoyl, n-C18:1) -> CO2 + phosphatidylethanolamine (dioctadec-11-enoyl, n-C18:1)  (cytosol)
   Genes: ERR1022338.contigs.RAST.CDS.3195

79. Lysophospholipase L1 (2-acylglycerophosphotidate, n-C18:1) (LPLIPAL1A181), EC 3.1.1.5
   1-octadec-11-enoyl-sn-glycerol 3-phosphate + H2O -> Glycerol 3-phosphate + H+ + octadecenoate (n-C18:1)  (cytosol)
   Genes: (ERR1022338.contigs.RAST.CDS.3390 or ERR1022338.contigs.RAST.CDS.3748) or ERR1022338.contigs.RAST.CDS.1437

80. anteisopentadecanoyl-glycerol-3-phosphate O-acyltransferase (G3PATAI15), EC 2.3.1.15
   fa4coa,Anteiso-C15:0 CoA Anteisopentadecanoyl-CoA + Glycerol 3-phosphate + H+ -> 1-anteisopentadecanoyl-sn-glycerol 3-phosphate (12-methyl-tetradecanoyl, anteiso-C15) + CoA  (cytosol)
   Genes: ERR1022338.contigs.RAST.CDS.1401 and ERR1022338.contigs.RAST.CDS.1331

81. anteisopentadecanoyl-1-acylglycerol-3-phosphate O-acyltransferase (ACOAAGPATAI15), EC 2.3.1.51
   1-anteisopentadecanoyl-sn-glycerol 3-phosphate (12-methyl-tetradecanoyl, anteiso-C15) + fa4coa,Anteiso-C15:0 CoA Anteisopentadecanoyl-CoA -> CoA + H+ + 1,2-dianteisopentadecanoyl-sn-glycerol 3-phosphate (12-methyl-tetradecanoyl, anteiso-C15)  (cytosol)
   Genes: ERR1022338.contigs.RAST.CDS.2686 or ERR1022338.contigs.RAST.CDS.3466

82. anteisopentadecanoyl-phosphatidate cytidylyltransferase (DASYNAI15), EC 2.7.7.41
   CTP + H+ + 1,2-dianteisopentadecanoyl-sn-glycerol 3-phosphate (12-methyl-tetradecanoyl, anteiso-C15) -> CDP-1,2-dianteisopentadecanoylglycerol (12-methyl-tetradecanoyl, anteiso-C15) + Diphosphate  (cytosol)
   Genes: ERR1022338.contigs.RAST.CDS.899

83. anteisopentadecanoyl-CDPdiacylglycerolsn-glycerol-3-phosphate 3-phosphatidyltransferase (PGSAAI15), EC 2.7.8.5
   CDP-1,2-dianteisopentadecanoylglycerol (12-methyl-tetradecanoyl, anteiso-C15) + Glycerol 3-phosphate -> CMP + H+ + Phosphatidylglycerophosphate (12-methyl-tetradecanoyl, anteiso-C15)  (cytosol)
   Genes: ERR1022338.contigs.RAST.CDS.3705 or ERR1022338.contigs.RAST.CDS.390

84. anteisopentadecanoyl-Phosphatidylglycerophosphate phosphohydrolase (PGPPAI15), EC 3.1.3.27
   H2O + Phosphatidylglycerophosphate (12-methyl-tetradecanoyl, anteiso-C15) -> Phosphatidylglycerol (12-methyl-tetradecanoyl, anteiso-C15) + phosphate  (cytosol)
   Genes: ERR1022338.contigs.RAST.CDS.2259

85. anteisopentadecanoyl-CDPdiacylglycerol-serine O-phosphatidyltransferase (PSSAAI15), EC 2.7.8.8
   CDP-1,2-dianteisopentadecanoylglycerol (12-methyl-tetradecanoyl, anteiso-C15) + L-serine -> CMP + H+ + Phosphatidylserine (12-methyl-tetradecanoyl, anteiso-C15)  (cytosol)
   Genes: ERR1022338.contigs.RAST.CDS.3194

86. anteisopentadecanoyl-phosphatidylserine decarboxylase (PSDAI15), EC 4.1.1.65
   H+ + Phosphatidylserine (12-methyl-tetradecanoyl, anteiso-C15) -> CO2 + Phosphatidylethanolamine (12-methyl-tetradecanoyl, anteiso-C15)  (cytosol)
   Genes: ERR1022338.contigs.RAST.CDS.3195

87. anteisoheptadecanoyl-glycerol-3-phosphate O-acyltransferase (G3PATAI17), EC 2.3.1.15
   fa12coa,Anteiso-C17:0 CoA Anteisoheptadecanoyl-CoA + Glycerol 3-phosphate -> 1-anteisoheptadecanoyl-sn-glycerol 3-phosphate (14-methyl-hexadecanoyl, anteiso-C17) + CoA  (cytosol)
   Genes: ERR1022338.contigs.RAST.CDS.1331 and ERR1022338.contigs.RAST.CDS.1401

88. anteisoheptadecanoyl-1-acylglycerol-3-phosphate O-acyltransferase (ACOAAGPATAI17), EC 2.3.1.51
   1-anteisoheptadecanoyl-sn-glycerol 3-phosphate (14-methyl-hexadecanoyl, anteiso-C17) + fa12coa,Anteiso-C17:0 CoA Anteisoheptadecanoyl-CoA -> CoA + 1,2-dianteisoheptadecanoyl-sn-glycerol 3-phosphate (14-methyl-hexadecanoyl, anteiso-C17)  (cytosol)
   Genes: ERR1022338.contigs.RAST.CDS.3466 or ERR1022338.contigs.RAST.CDS.2686

89. anteisoheptadecanoyl-phosphatidate cytidylyltransferase (DASYNAI17), EC 2.7.7.41
   CTP + H+ + 1,2-dianteisoheptadecanoyl-sn-glycerol 3-phosphate (14-methyl-hexadecanoyl, anteiso-C17) -> CDP-1,2-dianteisoheptadecanoylglycerol (14-methyl-hexadecanoyl, anteiso-C17) + Diphosphate  (cytosol)
   Genes: ERR1022338.contigs.RAST.CDS.899

90. anteisoheptadecanoyl-CDPdiacylglycerolsn-glycerol-3-phosphate 3-phosphatidyltransferase (PGSAAI17), EC 2.7.8.5
   CDP-1,2-dianteisoheptadecanoylglycerol (14-methyl-hexadecanoyl, anteiso-C17) + Glycerol 3-phosphate -> CMP + H+ + Phosphatidylglycerophosphate (14-methyl-hexadecanoyl, anteiso-C17)  (cytosol)
   Genes: ERR1022338.contigs.RAST.CDS.3705 or ERR1022338.contigs.RAST.CDS.390

91. anteisoheptadecanoyl-Phosphatidylglycerophosphate phosphohydrolase (PGPPAI17), EC 3.1.3.27
   H2O + Phosphatidylglycerophosphate (14-methyl-hexadecanoyl, anteiso-C17) -> Phosphatidylglycerol (14-methyl-hexadecanoyl, anteiso-C17) + phosphate  (cytosol)
   Genes: ERR1022338.contigs.RAST.CDS.2259

92. anteisoheptadecanoyl-CDPdiacylglycerol-serine O-phosphatidyltransferase (PSSAAI17), EC 2.7.8.8
   CDP-1,2-dianteisoheptadecanoylglycerol (14-methyl-hexadecanoyl, anteiso-C17) + L-serine -> CMP + H+ + Phosphatidylserine (14-methyl-hexadecanoyl, anteiso-C17)  (cytosol)
   Genes: ERR1022338.contigs.RAST.CDS.3194

93. anteisoheptadecanoyl-phosphatidylserine decarboxylase (PSDAI17), EC 4.1.1.65
   H+ + Phosphatidylserine (14-methyl-hexadecanoyl, anteiso-C17) -> CO2 + Phosphatidylethanolamine (14-methyl-hexadecanoyl, anteiso-C17)  (cytosol)
   Genes: ERR1022338.contigs.RAST.CDS.3195